Pathway: Metabolic pathways - Saccharolobus solfataricus SARC-B (part 5 of 5)
KEGG pathway ssol01100
Organism: Saccharolobus solfataricus SARC-B (Prokaryotes > Archaea > Thermoproteota > Saccharolobus)
Derived from the reference map by orthology, which does not show that the pathway is active here.

Further reactions
* dCTP <=> dUTP. dCTP + H2O <=> dUTP + Ammonia (R02325, EC 3.5.4.13). Catalysed by dCTP deaminase: SULB_0742, SULB_1208.
* dUDP <=> dUMP. ATP + dUMP <=> ADP + dUDP (R02098, EC 2.7.4.9). Catalysed by dTMP kinase: tmk, SULB_2192.
* Cadaverine <=> 5-Aminopentanal. Cadaverine + H2O + Oxygen <=> 5-Aminopentanal + Ammonia + Hydrogen peroxide (R06740, EC 1.4.3.21). Catalysed by primary-amine oxidase: SULB_2503.
* L-Serine <=> 5,10-Methylenetetrahydromethanopterin. L-Serine + 5,6,7,8-Tetrahydromethanopterin <=> 5,10-Methylenetetrahydromethanopterin + Glycine + H2O (R09099, EC 2.1.2.1). Catalysed by glycine hydroxymethyltransferase: SULB_1639.
* Heme <=> Heme O. Heme + H2O + trans,trans-Farnesyl diphosphate <=> Heme O + Diphosphate (R07411, EC 2.5.1.141). Catalysed by heme o synthase: SULB_1743.
* Hydroxyproline <=> L-1-Pyrroline-3-hydroxy-5-carboxylate. Hydroxyproline + NAD+ <=> L-1-Pyrroline-3-hydroxy-5-carboxylate + NADH + H+ (R03291, EC 1.5.1.2). Catalysed by pyrroline-5-carboxylate reductase: SULB_1520.
* Hydroxyproline <=> L-1-Pyrroline-3-hydroxy-5-carboxylate. Hydroxyproline + NADP+ <=> L-1-Pyrroline-3-hydroxy-5-carboxylate + NADPH + H+ (R03293, EC 1.5.1.2). Catalysed by pyrroline-5-carboxylate reductase: SULB_1520.
* alpha-D-Ribose 1-phosphate <=> D-Ribose 5-phosphate (R01057, EC 5.4.2.2). Catalysed by phosphomannomutase / phosphoglucomutase: glmM.
* UMP <=> Uracil. UMP + Diphosphate <=> Uracil + 5-Phospho-alpha-D-ribose 1-diphosphate (R00966, EC 2.4.2.9). Catalysed by uracil phosphoribosyltransferase: SULB_1251.
* Riboflavin <=> FMN. CTP + Riboflavin <=> CDP + FMN (R08574, EC 2.7.1.161). Catalysed by riboflavin kinase, archaea type: SULB_1964.
* Thiamin diphosphate <=> Thiamin monophosphate. Thiamin diphosphate + H2O <=> Thiamin monophosphate + Orthophosphate (R00615, EC 3.6.1.15). Catalysed by nucleoside-triphosphatase: SULB_2912.
* Thiamin diphosphate <=> Thiamin triphosphate. Thiamin diphosphate + ADP <=> Thiamin triphosphate + AMP (R11319, EC 2.7.4.3). Catalysed by adenylate kinase: SULB_1781.
* Inositol 1-phosphate <=> myo-Inositol. Inositol 1-phosphate + H2O <=> myo-Inositol + Orthophosphate (R01185, EC 3.1.3.25). Catalysed by myo-inositol-1(or 4)-monophosphatase: SULB_0217.
* Links Menaquinol and Menaquinone. 2 Menaquinol + Oxygen + n H+ <=> 2 Menaquinone + 2 H2O + n H+ (R09492, EC 7.1.1.5). Catalysed by cytochrome aa3-600 menaquinol oxidase subunit II: SULB_0756.
* Menaquinone <=> Menaquinol. Menaquinone + H+ + NADH <=> Menaquinol + NAD+ (R02964, EC 1.6.5.2). Catalysed by NAD(P)H dehydrogenase (quinone): SULB_0932.
* 2-Polyprenyl-6-methoxy-1,4-benzoquinone <=> 2-Polyprenyl-3-methyl-6-methoxy-1,4-benzoquinone. 2-Polyprenyl-6-methoxy-1,4-benzoquinone + S-Adenosyl-L-methionine <=> 2-Polyprenyl-3-methyl-6-methoxy-1,4-benzoquinone + S-Adenosyl-L-homocysteine (R08774). Catalysed by demethylmenaquinone methyltransferase / 2-methoxy-6-polyprenyl-1,4-benzoquinol methylase: SULB_2625.
* Sucrose <=> D-Glucose + D-Fructose. Sucrose + H2O <=> D-Fructose + D-Glucose (R00801, EC 3.2.1.20). Catalysed by alpha-glucosidase: SULB_0830.
* D-Glucose + ADP-glucose <=> alpha,alpha-Trehalose. ADP-glucose + D-Glucose <=> alpha,alpha-Trehalose + ADP (R08946, EC 2.4.1.245). Catalysed by trehalose synthase: SULB_0415.
* alpha,alpha-Trehalose <=> D-Glucose. alpha,alpha-Trehalose + H2O <=> 2 D-Glucose (R00010, EC 3.2.1.28). Catalysed by alpha,alpha-trehalase: SULB_0546, SULB_0558.
* UDP-glucose <=> alpha,alpha-Trehalose. UDP-glucose + D-Glucose <=> alpha,alpha-Trehalose + UDP (R11306, EC 2.4.1.245). Catalysed by trehalose synthase: SULB_0415.
* O-Succinyl-L-homoserine <=> 2-Oxobutanoate. O-Succinyl-L-homoserine + H2O <=> 2-Oxobutanoate + Succinate + Ammonia (R00999, EC 2.5.1.48). Catalysed by cystathionine gamma-synthase: SULB_0173.
* O-Succinyl-L-homoserine <=> L-Homocysteine. O-Succinyl-L-homoserine + Hydrogen sulfide <=> L-Homocysteine + Succinate (R01288, EC 2.5.1.48). Catalysed by cystathionine gamma-synthase: SULB_0173.
* Adenosyl cobyrinate hexaamide <=> Adenosyl cobinamide. Adenosyl cobyrinate hexaamide + (R)-1-Aminopropan-2-ol <=> Adenosyl cobinamide + H2O (R05226, EC 3.5.1.90). Catalysed by adenosylcobinamide hydrolase: SULB_2450.
* (Indol-3-yl)acetamide <=> Indole-3-acetate. (Indol-3-yl)acetamide + H2O <=> Indole-3-acetate + Ammonia (R03096, EC 3.5.1.4). Catalysed by amidase: SULB_2860.
* Phenylacetyl-CoA <=> Phenylacetic acid. Phenylacetyl-CoA + H2O <=> Phenylacetic acid + CoA (R09840, EC 3.1.2.-). Catalysed by acyl-CoA thioesterase: SULB_0428.
* Formylanthranilate <=> Anthranilate. Formylanthranilate + H2O <=> Formate + Anthranilate (R00988, EC 3.5.1.9). Catalysed by arylformamidase: SULB_0849, SULB_2297.
* Nicotinate D-ribonucleotide <=> Nicotinate. Nicotinate D-ribonucleotide + Diphosphate + ADP + Orthophosphate <=> Nicotinate + 5-Phospho-alpha-D-ribose 1-diphosphate + ATP + H2O + H+ (R01724, EC 6.3.4.21). Catalysed by nicotinate phosphoribosyltransferase: SULB_1373.
* NAD+ <=> NADP+. ATP + NAD+ <=> ADP + NADP+ (R00104, EC 2.7.1.23). Catalysed by NAD+ kinase: SULB_0036.
* NAD+ <=> Nicotinamide. NAD+ + Histone N6-acetyl-L-lysine + H2O <=> Nicotinamide + Histone-L-lysine + O-Acetyl-ADP-ribose + H+ (R10633, EC 2.3.1.286). Catalysed by NAD-dependent protein deacetylase/lipoamidase: SULB_0278.
* NAD+ <=> Nicotinamide. NAD+ + Protein N6-acetyl-L-lysine + H2O <=> Nicotinamide + Protein lysine + O-Acetyl-ADP-ribose + H+ (R10634, EC 2.3.1.286). Catalysed by NAD-dependent protein deacetylase/lipoamidase: SULB_0278.
* dGDP <=> dGTP. dGTP + Pyruvate <=> dGDP + Phosphoenolpyruvate (R01858, EC 2.7.1.40). Catalysed by pyruvate kinase: pyk.
* dCDP <=> dCMP. ATP + dCMP <=> ADP + dCDP (R01665, EC 2.7.4.25). Catalysed by CMP/dCMP kinase: SULB_1778.
* 4-Methyl-2-oxopentanoate <=> 3-Methylbutanoyl-CoA. 4-Methyl-2-oxopentanoate + CoA + 2 Oxidized ferredoxin <=> 3-Methylbutanoyl-CoA + CO2 + 2 Reduced ferredoxin + H+ (R08566, EC 1.2.7.7). Catalysed by 2-oxoisovalerate ferredoxin oxidoreductase alpha subunit: SULB_2207.
* Formate <=> CO2. Formate + NAD+ <=> H+ + CO2 + NADH (R00519, EC 1.17.1.9). Catalysed by formate dehydrogenase major subunit: SULB_0633, SULB_2033.
* L-Citrulline <=> L-Arginine. L-Arginine + H2O <=> L-Citrulline + Ammonia (R00552, EC 3.5.3.6). Catalysed by arginine deiminase: SULB_2147.
* 4-Guanidinobutanamide <=> 4-Guanidinobutanoate. 4-Guanidinobutanamide + H2O <=> 4-Guanidinobutanoate + Ammonia (R03180, EC 3.5.1.4). Catalysed by amidase: SULB_2860.
* Indole <=> L-Tryptophan. L-Serine + Indole <=> L-Tryptophan + H2O (R00674, EC 4.2.1.20). Catalysed by tryptophan synthase alpha chain: SULB_1903; tryptophan synthase beta chain: SULB_1902, SULB_2145.
* D-Glucono-1,5-lactone <=> beta-D-Glucose. beta-D-Glucose + NAD+ <=> D-Glucono-1,5-lactone + NADH + H+ (R01520, EC 1.1.1.47). Catalysed by glucose 1-dehydrogenase: SULB_0467.
* D-Glucono-1,5-lactone <=> beta-D-Glucose. beta-D-Glucose + NADP+ <=> D-Glucono-1,5-lactone + NADPH + H+ (R01521, EC 1.1.1.47). Catalysed by glucose 1-dehydrogenase: SULB_0467.
* D-Glucono-1,5-lactone <=> D-Glucose. D-Glucose + NADP+ <=> D-Glucono-1,5-lactone + NADPH + H+ (R07147, EC 1.1.1.359). Catalysed by aldose 1-dehydrogenase [NAD(P)+]: SULB_0785, SULB_0822, SULB_0976.
* Thiamine <=> 5-(2-Hydroxyethyl)-4-methylthiazole + 4-Amino-5-hydroxymethyl-2-methylpyrimidine. Thiamine + H2O <=> 4-Amino-5-hydroxymethyl-2-methylpyrimidine + 5-(2-Hydroxyethyl)-4-methylthiazole + H+ (R02133, EC 3.5.99.2). Catalysed by thiaminase (transcriptional activator TenA): SULB_0024, tenA (SULB_0404).
* 4-Amino-5-aminomethyl-2-methylpyrimidine <=> 4-Amino-5-hydroxymethyl-2-methylpyrimidine. 4-Amino-5-aminomethyl-2-methylpyrimidine + H2O <=> 4-Amino-5-hydroxymethyl-2-methylpyrimidine + Ammonia (R09993, EC 3.5.99.2). Catalysed by thiaminase (transcriptional activator TenA): SULB_0024, tenA.
* Toluene <=> 4-Cresol. Toluene + NADH + H+ + Oxygen <=> 4-Cresol + NAD+ + H2O (R05666, EC 1.14.13.236). Catalysed by toluene monooxygenase system protein A: SULB_2230; toluene monooxygenase system ferredoxin subunit: SULB_2232; toluene monooxygenase system protein D: SULB_2233; toluene monooxygenase system protein E: SULB_2234.
* 3-Oxopimeloyl-CoA <=> Glutaryl-CoA. 3-Oxopimeloyl-CoA + CoA <=> Glutaryl-CoA + Acetyl-CoA (R05586, EC 2.3.1.16). Catalysed by acetyl-CoA acyltransferase: SULB_0301.
* Biotin <=> Biotinyl-5'-AMP. ATP + Biotin <=> Diphosphate + Biotinyl-5'-AMP (R01074, EC 6.3.4.15). Catalysed by BirA family transcriptional regulator, biotin operon repressor / biotin---[acetyl-CoA-carboxylase] ligase: SULB_1749.
* Biotinyl-5'-AMP <=> Holo-[carboxylase]. Biotinyl-5'-AMP + Apo-[carboxylase] <=> AMP + Holo-[carboxylase] (R05145, EC 6.3.4.15). Catalysed by BirA family transcriptional regulator, biotin operon repressor / biotin---[acetyl-CoA-carboxylase] ligase: SULB_1749.
* Starch <=> alpha-D-Glucose. Starch + H2O <=> D-Glucose + Starch (R01790, EC 3.2.1.3). Catalysed by glucoamylase: SULB_0268.
* Starch <=> Dextrin. Starch <=> Dextrin + Maltose (R02112, EC 3.2.1.1). Catalysed by alpha-amylase: SULB_1999.
* Maltodextrin <=> Maltose. Maltodextrin + H2O <=> Maltose (R11262, EC 3.2.1.1). Catalysed by alpha-amylase: SULB_1999.
* Maltose <=> D-Glucose. Maltose + H2O <=> 2 D-Glucose (R00028, EC 3.2.1.20). Catalysed by alpha-glucosidase: SULB_0830.
* S-Adenosyl-L-homocysteine <=> S-Inosyl-L-homocysteine. S-Adenosyl-L-homocysteine + H2O <=> S-Inosyl-L-homocysteine + Ammonia (R00193, EC 3.5.4.28). Catalysed by 5-methylthioadenosine/S-adenosylhomocysteine deaminase: SULB_1764.
* 4a-Hydroxytetrahydrobiopterin <=> Dihydrobiopterin. 4a-Hydroxytetrahydrobiopterin <=> Dihydrobiopterin + H2O (R04734, EC 4.2.1.96). Catalysed by 4a-hydroxytetrahydrobiopterin dehydratase: SULB_0006.
* Tyramine <=> 4-Hydroxyphenylacetaldehyde. Tyramine + H2O + Oxygen <=> 4-Hydroxyphenylacetaldehyde + Ammonia + Hydrogen peroxide (R02382, EC 1.4.3.21). Catalysed by primary-amine oxidase: SULB_2503.
* (2R)-3-Sulfolactate <=> Pyruvate. (2R)-3-Sulfolactate <=> Pyruvate + HSO3- (R07633, EC 4.4.1.24). Catalysed by (2R)-sulfolactate sulfo-lyase subunit alpha: SULB_2252; (2R)-sulfolactate sulfo-lyase subunit beta: SULB_2251.
* 1,3-Diaminopropane <=> 3-Aminopropanal. 1,3-Diaminopropane + Oxygen + H2O <=> 3-Aminopropanal + Ammonia + Hydrogen peroxide (R03139, EC 1.4.3.21). Catalysed by primary-amine oxidase: SULB_2503.
* Reduced FMN <=> Dimethylbenzimidazole. Reduced FMN + Oxygen <=> Dimethylbenzimidazole + D-Erythrose 4-phosphate + H2O (R09083, EC 1.13.11.79). Catalysed by 5,6-dimethylbenzimidazole synthase: bluB (SULB_0367).
* Reduced FMN <=> Prenylated FMNH2. Dimethylallyl phosphate + Reduced FMN <=> Prenylated FMNH2 + Orthophosphate (R11225, EC 2.5.1.129). Catalysed by flavin prenyltransferase: SULB_1458.
* Molybdoenzyme molybdenum cofactor <=> Guanylyl molybdenum cofactor. Molybdoenzyme molybdenum cofactor + GTP <=> Guanylyl molybdenum cofactor + Diphosphate (R11581, EC 2.7.7.77). Catalysed by molybdenum cofactor guanylyltransferase: SULB_1762.
* Molybdoenzyme molybdenum cofactor <=> Cytidylyl molybdenum cofactor. Molybdoenzyme molybdenum cofactor + CTP <=> Cytidylyl molybdenum cofactor + Diphosphate (R11582, EC 2.7.7.76). Catalysed by molybdenum cofactor cytidylyltransferase: SULB_0229.
* Dopamine <=> 3,4-Dihydroxyphenylacetaldehyde. Dopamine + H2O + Oxygen <=> 3,4-Dihydroxyphenylacetaldehyde + Ammonia + Hydrogen peroxide (R04300, EC 1.4.3.21). Catalysed by primary-amine oxidase: SULB_2503.
* Propanoate <=> Propanoyl-CoA. ATP + Propanoate + CoA <=> ADP + Orthophosphate + Propanoyl-CoA (R00920, EC 6.2.1.13). Catalysed by acetate---CoA ligase (ADP-forming): SULB_2620.
* Propanoate <=> Propanoyl-CoA. ATP + Propanoate + CoA <=> AMP + Diphosphate + Propanoyl-CoA (R00925, EC 6.2.1.1). Catalysed by acetyl-CoA synthetase: SULB_0034, acs, SULB_2724, SULB_2810.
* myo-Inositol 4-phosphate <=> myo-Inositol. myo-Inositol 4-phosphate + H2O <=> myo-Inositol + Orthophosphate (R01186, EC 3.1.3.25). Catalysed by myo-inositol-1(or 4)-monophosphatase: SULB_0217.
* N-Methylputrescine <=> 1-Methylpyrrolinium. N-Methylputrescine + Oxygen + H+ <=> 1-Methylpyrrolinium + Hydrogen peroxide + Ammonia (R04027, EC 1.4.3.21). Catalysed by primary-amine oxidase: SULB_2503.
* 5-Hydroxy-N-formylkynurenine <=> 5-Hydroxykynurenine. 5-Hydroxy-N-formylkynurenine + H2O <=> 5-Hydroxykynurenine + Formate (R04911, EC 3.5.1.9). Catalysed by arylformamidase: SULB_0849, SULB_2297.
* 3,4-Dihydroxymandelaldehyde <=> 3,4-Dihydroxyphenylethyleneglycol. 3,4-Dihydroxyphenylethyleneglycol + NAD+ <=> 3,4-Dihydroxymandelaldehyde + NADH + H+ (R04880, EC 1.1.1.1). Catalysed by alcohol dehydrogenase, propanol-preferring: SULB_0305, SULB_0336.
* Creatinine <=> Creatine. Creatinine + H2O <=> Creatine (R01884, EC 3.5.2.10). Catalysed by creatinine amidohydrolase: SULB_0642.
* Creatinine <=> N-Methylhydantoin. Creatinine + H2O <=> N-Methylhydantoin + Ammonia (R02922, EC 3.5.4.21). Catalysed by cytosine/creatinine deaminase: SULB_0576.
* N-Methylhydantoin <=> N-Carbamoylsarcosine. ATP + N-Methylhydantoin + 2 H2O <=> ADP + Orthophosphate + N-Carbamoylsarcosine (R03187, EC 3.5.2.14). Catalysed by N-methylhydantoinase A: SULB_0725, SULB_2473; N-methylhydantoinase B: SULB_0724, SULB_2472.
* Lactose <=> alpha-D-Glucose + D-Galactose. Lactose + H2O <=> alpha-D-Glucose + D-Galactose (R01678, EC 3.2.1.23). Catalysed by beta-galactosidase: SULB_0800.
* sn-Glycerol 3-phosphate <=> Glycerol. ATP + Glycerol <=> ADP + sn-Glycerol 3-phosphate (R00847, EC 2.7.1.30). Catalysed by glycerol kinase: glpK (SULB_2873).
* sn-Glycerol 3-phosphate <=> Glycerone phosphate. sn-Glycerol 3-phosphate + FAD <=> Glycerone phosphate + FADH2 (R00848, EC 1.1.5.3). Catalysed by glycerol-3-phosphate dehydrogenase: SULB_0327; glycerol-3-phosphate dehydrogenase subunit C: SULB_0449.
* Acylglycerone phosphate <=> O-Alkylglycerone phosphate. Acylglycerone phosphate + Long-chain alcohol <=> O-Alkylglycerone phosphate + Long-chain acid anion (R04311, EC 2.5.1.26). Catalysed by alkyldihydroxyacetonephosphate synthase: SULB_2395.
* [Glycine cleavage system H]-N6-octanoyl-L-lysine <=> Dihydrolipoylprotein (R12691). Catalysed by lipoyl synthase: SULB_2119; lipoyl synthase: SULB_2120.
* D-Glucose 6-phosphate <=> D-Fructose 6-phosphate (R00771, EC 5.3.1.9). Catalysed by glucose/mannose-6-phosphate isomerase: SULB_0095.
* D-Glucose 6-phosphate <=> 1D-myo-Inositol 3-phosphate (R07324, EC 5.5.1.4). Catalysed by myo-inositol-1-phosphate synthase: SULB_1351, SULB_1900.
* Lactosylceramide <=> Glucosylceramide. Lactosylceramide + H2O <=> Glucosylceramide + D-Galactose (R03355, EC 3.2.1.23). Catalysed by beta-galactosidase: SULB_0800.
* Glutathione <=> Cys-Gly. Glutathione + H2O <=> Cys-Gly + L-Glutamate (R00494, EC 3.4.19.13). Catalysed by gamma-glutamyltranspeptidase / glutathione hydrolase: SULB_0990.
* Glutathione <=> (5-L-Glutamyl)-L-amino acid. Glutathione + L-Amino acid <=> Cys-Gly + (5-L-Glutamyl)-L-amino acid (R01262, EC 2.3.2.2). Catalysed by gamma-glutamyltranspeptidase / glutathione hydrolase: SULB_0990.
* R-S-Glutathione <=> R-S-Cysteinylglycine. R-S-Glutathione + H2O <=> R-S-Cysteinylglycine + L-Glutamate (R03916, EC 2.3.2.2). Catalysed by gamma-glutamyltranspeptidase / glutathione hydrolase: SULB_0990.
* Peptide <=> L-Proline. Peptide + H2O <=> L-Proline + Peptide (R00135, EC 3.4.11.5). Catalysed by proline iminopeptidase: SULB_0896.
* L-Asparagine <=> L-Aspartate. L-Asparagine + H2O <=> L-Aspartate + Ammonia (R00485, EC 3.5.1.1). Catalysed by L-asparaginase / beta-aspartyl-peptidase: SULB_0155.
* ITP <=> IDP. ITP + H2O <=> IDP + Orthophosphate (R00719, EC 3.6.1.73). Catalysed by inosine/xanthosine triphosphatase: SULB_0048.
* ITP <=> IMP. ITP + H2O <=> IMP + Diphosphate (R00720, EC 3.6.1.66). Catalysed by XTP/dITP diphosphohydrolase: SULB_1453.
* ITP <=> IDP. ATP + IDP <=> ADP + ITP (R00722, EC 2.7.4.6). Catalysed by nucleoside-diphosphate kinase: SULB_1248.
* Ethanol <=> Acetaldehyde. Ethanol + NAD+ <=> Acetaldehyde + NADH + H+ (R00754, EC 1.1.1.1). Catalysed by alcohol dehydrogenase, propanol-preferring: SULB_0305, SULB_0336.
* D-Sorbitol <=> D-Fructose. D-Sorbitol + NAD+ <=> D-Fructose + NADH + H+ (R00875, EC 1.1.1.14). Catalysed by L-iditol 2-dehydrogenase: SULB_1005.
* Dolichyl phosphate D-mannose <=> GDP-mannose + Dolichyl phosphate. GDP-mannose + Dolichyl phosphate <=> GDP + Dolichyl phosphate D-mannose (R01009, EC 2.4.1.83). Catalysed by dolichol-phosphate mannosyltransferase: SULB_1009.
* D-Ribose <=> D-Ribose 5-phosphate. ATP + D-Ribose <=> ADP + D-Ribose 5-phosphate (R01051, EC 2.7.1.15). Catalysed by ribokinase: SULB_0244, rbsK (SULB_1022).
* ADP-ribose <=> D-Ribose 5-phosphate. ADP-ribose + H2O <=> AMP + D-Ribose 5-phosphate (R01054, EC 3.6.1.13, 3.6.1.-). Catalysed by ADP-ribose diphosphatase: SULB_2908.
* 2-Oxosuccinamate <=> Oxaloacetate. 2-Oxosuccinamate + H2O <=> Oxaloacetate + Ammonia (R00348, EC 3.5.1.3). Catalysed by omega-amidase: SULB_1048.
* 5-Methylcytosine <=> Thymine. 5-Methylcytosine + H2O <=> Thymine + Ammonia (R01411, EC 3.5.4.1). Catalysed by cytosine/creatinine deaminase: SULB_0576.
* 2-Dehydro-3-deoxy-D-xylonate <=> D-Arabinonate. D-Arabinonate <=> 2-Dehydro-3-deoxy-D-xylonate + H2O (R03032, EC 4.2.1.5). Catalysed by D-arabinonate dehydratase: SULB_0902.
* D-Arabinono-1,4-lactone <=> D-Arabinose. D-Arabinose + NADP+ <=> D-Arabinono-1,4-lactone + NADPH + H+ (R01575, EC 1.1.1.427). Catalysed by D-arabinose 1-dehydrogenase (NADP+): SULB_2288.
* 2-Dehydro-3-deoxy-D-xylonate <=> 2,5-Dioxopentanoate. 2-Dehydro-3-deoxy-D-xylonate <=> 2,5-Dioxopentanoate + H2O (R09186, EC 4.2.1.141). Catalysed by 2-dehydro-3-deoxy-D-arabinonate dehydratase: SULB_0898.
* Cob(I)alamin <=> Cobamide coenzyme. ATP + Cob(I)alamin <=> Triphosphate + Cobamide coenzyme (R01492, EC 2.5.1.17). Catalysed by cob(I)alamin adenosyltransferase: SULB_1396, SULB_1682.
* (R)-S-Lactoylglutathione <=> (R)-Lactate. (R)-S-Lactoylglutathione + H2O <=> Glutathione + (R)-Lactate (R01736, EC 3.1.2.6). Catalysed by hydroxyacylglutathione hydrolase: SULB_0729, SULB_0910.
* O-Acetyl-L-homoserine <=> L-Homocysteine. O-Acetyl-L-homoserine + Thiosulfate + Thioredoxin + H+ <=> L-Homocysteine + Sulfite + Thioredoxin disulfide + Acetate (R02026). Catalysed by cystathionine gamma-synthase: SULB_0173.
* Nicotinamide D-ribonucleotide <=> NAD+. ATP + Nicotinamide D-ribonucleotide <=> Diphosphate + NAD+ (R00137, EC 2.7.7.1). Catalysed by nicotinamide-nucleotide adenylyltransferase: SULB_1272.
* L-Rhamnonate <=> 2-Dehydro-3-deoxy-L-rhamnonate. L-Rhamnonate <=> 2-Dehydro-3-deoxy-L-rhamnonate + H2O (R03774, EC 4.2.1.90). Catalysed by L-rhamnonate dehydratase: SULB_2292.
* beta-D-Fructose 6-phosphate <=> alpha-D-Glucose 6-phosphate. alpha-D-Glucose 6-phosphate <=> beta-D-Fructose 6-phosphate (R02740, EC 5.3.1.9). Catalysed by glucose/mannose-6-phosphate isomerase: SULB_0095.
* 2-Deoxy-D-ribose 5-phosphate <=> Deoxyribose. 2-Deoxy-D-ribose 5-phosphate + ADP <=> Deoxyribose + ATP (R02750, EC 2.7.1.15). Catalysed by ribokinase: SULB_0244, rbsK.
* 3-Oxoacyl-[acyl-carrier protein] <=> (3R)-3-Hydroxyacyl-[acyl-carrier protein]. (3R)-3-Hydroxyacyl-[acyl-carrier protein] + NADP+ <=> 3-Oxoacyl-[acyl-carrier protein] + NADPH + H+ (R02767, EC 1.1.1.100). Catalysed by 3-oxoacyl-[acyl-carrier protein] reductase: SULB_0089, SULB_0304, fabG, SULB_1986.
* XTP <=> Xanthosine 5'-phosphate. XTP + H2O <=> Xanthosine 5'-phosphate + Diphosphate (R02720, EC 3.6.1.66). Catalysed by XTP/dITP diphosphohydrolase: SULB_1453.
* Vinylacetyl-CoA <=> Crotonoyl-CoA (R03031, EC 5.3.3.3). Catalysed by 4-hydroxybutyryl-CoA dehydratase / vinylacetyl-CoA-Delta-isomerase: SULB_0307, SULB_0543.
* O-Acetyl-L-homoserine <=> L-Cystathionine. O-Acetyl-L-homoserine + L-Cysteine <=> L-Cystathionine + Acetate (R03217, EC 2.5.1.48). Catalysed by cystathionine gamma-synthase: SULB_0173.
* Carbamate <=> Carbamoyl phosphate. ATP + Carbamate <=> ADP + Carbamoyl phosphate (R01395, EC 6.3.5.5). Catalysed by carbamoyl-phosphate synthase large subunit: carB; carbamoyl-phosphate synthase small subunit: SULB_1731.
* L-Selenocysteine <=> L-Alanine + Hydrogen selenide. L-Selenocysteine + Reduced acceptor <=> Hydrogen selenide + L-Alanine + Acceptor (R03599, EC 4.4.1.16). Catalysed by cysteine desulfurase / selenocysteine lyase: SULB_0033.
* Aminoacetone <=> Methylglyoxal. Aminoacetone + H2O + Oxygen <=> Methylglyoxal + Ammonia + Hydrogen peroxide (R02529, EC 1.4.3.21). Catalysed by primary-amine oxidase: SULB_2503.
* Phylloquinone <=> Phylloquinol. Phylloquinone + NADH + H+ <=> Phylloquinol + NAD+ (R03816, EC 1.6.5.2). Catalysed by NAD(P)H dehydrogenase (quinone): SULB_0932.
* Glutaminyl-tRNA <=> L-Glutamyl-tRNA(Gln). Glutaminyl-tRNA + L-Glutamate + Orthophosphate + ADP <=> L-Glutamyl-tRNA(Gln) + L-Glutamine + ATP + H2O (R03905, EC 6.3.5.7). Catalysed by aspartyl-tRNA(Asn)/glutamyl-tRNA(Gln) amidotransferase subunit A: SULB_1855, gatA (SULB_1966); aspartyl-tRNA(Asn)/glutamyl-tRNA(Gln) amidotransferase subunit B: gatB (SULB_1252); aspartyl-tRNA(Asn)/glutamyl-tRNA(Gln) amidotransferase subunit C: gatC (SULB_1967); glutamyl-tRNA(Gln) amidotransferase subunit E: SULB_1945; glutamyl-tRNA(Gln) amidotransferase subunit D: SULB_1946.
* 2-Hydroxyglutarate <=> 2-Hydroxyglutaryl-CoA. Acetyl-CoA + 2-Hydroxyglutarate <=> Acetate + 2-Hydroxyglutaryl-CoA (R04000, EC 2.8.3.12). Catalysed by glutaconate CoA-transferase, subunit A: SULB_2091; glutaconate CoA-transferase, subunit B: SULB_2092.
* 3-Hydroxyisovaleryl-CoA <=> 3-Methylcrotonyl-CoA. 3-Hydroxyisovaleryl-CoA <=> 3-Methylcrotonyl-CoA + H2O (R04137, EC 4.2.1.17). Catalysed by enoyl-CoA hydratase: SULB_0430.
* (2S,3S)-3-Hydroxy-2-methylbutanoyl-CoA <=> 2-Methylbut-2-enoyl-CoA. (2S,3S)-3-Hydroxy-2-methylbutanoyl-CoA <=> 2-Methylbut-2-enoyl-CoA + H2O (R04204, EC 4.2.1.17). Catalysed by enoyl-CoA hydratase: SULB_0430.
* 2-Methylbut-2-enoyl-CoA <=> (S)-2-Methylbutanoyl-CoA. (S)-2-Methylbutanoyl-CoA + Acceptor <=> 2-Methylbut-2-enoyl-CoA + Reduced acceptor (R03172, EC 1.3.8.7). Catalysed by acyl-CoA dehydrogenase: SULB_0921.
* Phenylpropanoate <=> cis-3-(Carboxy-ethyl)-3,5-cyclo-hexadiene-1,2-diol. Phenylpropanoate + Oxygen + NADH + H+ <=> cis-3-(Carboxy-ethyl)-3,5-cyclo-hexadiene-1,2-diol + NAD+ (R06782, EC 1.14.12.19). Catalysed by 3-phenylpropionate/trans-cinnamate dioxygenase ferredoxin reductase component: SULB_2224.
* L-Selenocysteine <=> L-Selenocystathionine. O-Phosphorylhomoserine + L-Selenocysteine <=> L-Selenocystathionine + Orthophosphate (R04944, EC 2.5.1.48). Catalysed by cystathionine gamma-synthase: SULB_0173.
* Selenohomocysteine <=> L-Selenomethionine. Selenohomocysteine + 5-Methyltetrahydropteroyltri-L-glutamate <=> L-Selenomethionine + Tetrahydropteroyltri-L-glutamate (R09365, EC 2.1.1.14). Catalysed by 5-methyltetrahydropteroyltriglutamate--homocysteine methyltransferase: SULB_1431, SULB_1432.
* L-Selenomethionine <=> Selenomethionyl-tRNA(Met). ATP + L-Selenomethionine + tRNA(Met) <=> AMP + Diphosphate + Selenomethionyl-tRNA(Met) (R04773, EC 6.1.1.10). Catalysed by methionyl-tRNA synthetase: SULB_1655.
* L-Selenocysteine <=> L-Selenocystathionine. O-Succinyl-L-homoserine + L-Selenocysteine <=> L-Selenocystathionine + Succinate (R04946, EC 2.5.1.48). Catalysed by cystathionine gamma-synthase: SULB_0173.
* D-Urobilinogen <=> Bilirubin beta-diglucuronide. Bilirubin beta-diglucuronide + 2 H2O + 3 Reduced acceptor <=> D-Urobilinogen + 2 D-Glucuronate + 3 Acceptor (R04979, EC 3.2.1.31). Catalysed by beta-glucuronidase: SULB_0817.
* trans-3-Chloroallyl aldehyde <=> trans-3-Chloro-2-propene-1-ol. trans-3-Chloro-2-propene-1-ol + NAD+ <=> trans-3-Chloroallyl aldehyde + NADH + H+ (R05233, EC 1.1.1.1). Catalysed by alcohol dehydrogenase, propanol-preferring: SULB_0305, SULB_0336.
* cis-3-Chloroallyl aldehyde <=> cis-3-Chloro-2-propene-1-ol. cis-3-Chloro-2-propene-1-ol + NAD+ <=> cis-3-Chloroallyl aldehyde + NADH + H+ (R05234, EC 1.1.1.1). Catalysed by alcohol dehydrogenase, propanol-preferring: SULB_0305, SULB_0336.
* Chloroacetic acid <=> Glycolate. Chloroacetic acid + H2O <=> Glycolate + Hydrochloric acid (R05287, EC 3.8.1.2). Catalysed by 2-haloacid dehalogenase: SULB_2159, SULB_2898.
* cis-2-Chloro-4-carboxymethylenebut-2-en-1,4-olide <=> 2-Chloromaleylacetate. cis-2-Chloro-4-carboxymethylenebut-2-en-1,4-olide + H2O <=> 2-Chloromaleylacetate (R05511, EC 3.1.1.45). Catalysed by carboxymethylenebutenolidase: SULB_2823.
* Cobalt-precorrin 3 <=> Cobalt-precorrin 4. Cobalt-precorrin 3 + S-Adenosyl-L-methionine <=> Cobalt-precorrin 4 + S-Adenosyl-L-homocysteine (R05809, EC 2.1.1.131). Catalysed by precorrin-3B C17-methyltransferase / cobalt-factor III methyltransferase: SULB_0115.
* (R)-Lipoate <=> Lipoyl-AMP. ATP + (R)-Lipoate <=> Diphosphate + Lipoyl-AMP (R07770, EC 6.3.1.20). Catalysed by lipoate---protein ligase: SULB_0933, SULB_0936, SULB_2067, SULB_2118.
* 4-Fluoromuconolactone <=> 2-Maleylacetate. 4-Fluoromuconolactone + H2O <=> 2-Maleylacetate + Hydrofluoric acid (R08121, EC 3.1.1.45). Catalysed by carboxymethylenebutenolidase: SULB_2823.
* Propan-2-ol <=> Acetone. Propan-2-ol + NAD+ <=> Acetone + NADH + H+ (R10703, EC 1.1.1.-). Catalysed by NAD+-dependent secondary alcohol dehydrogenase Adh1: SULB_2455.
* (R)-Lipoate <=> Enzyme N6-(lipoyl)lysine. ATP + (R)-Lipoate + [Lipoyl-carrier protein]-L-lysine <=> Protein N6-(lipoyl)lysine + AMP + Diphosphate (R11143, EC 6.3.1.20). Catalysed by lipoate---protein ligase: SULB_0933, SULB_0936, SULB_2067, SULB_2118.
* (R)-Lipoate <=> Lipoylprotein. ATP + (R)-Lipoate + Glycine cleavage system H <=> Lipoylprotein + AMP + Diphosphate (R12433, EC 6.3.1.20). Catalysed by lipoate---protein ligase: SULB_0933, SULB_0936, SULB_2067, SULB_2118.
* Dihydrolipoate <=> Dihydrolipoyl-AMP. ATP + Dihydrolipoate <=> Dihydrolipoyl-AMP + Diphosphate (R12434). Catalysed by lipoate---protein ligase: SULB_0933, SULB_0936, SULB_2067, SULB_2118.

Other genes on the map
* SULB_1659: ATP synthase subunit A [K02117; EC 7.1.2.2, 7.2.2.1]
* SULB_1660: ATP synthase subunit B [K02118]
* SULB_1661: V-type ATP synthase subunit D [K02120]
* SULB_1658: hypothetical protein [K02121]
* SULB_1657: V-type ATP synthase subunit F [K02122]
* SULB_1656: V-type ATP synthase subunit I [K02123]
* SULB_1663: V-type ATP synthase subunit K [K02124]
* SULB_2577: quinol oxidase [K16936; EC 1.8.5.2]
* SULB_2699: Aa3-type terminal oxidase [K16936; EC 1.8.5.2]
* SULB_0874: thiosulfate dehydrogenase (quinone) large subunit [K16937; EC 1.8.5.2]
* SULB_2578: DoxX family membrane protein [K16937; EC 1.8.5.2]
* SULB_2698: TQO small subunit DoxD [K16937; EC 1.8.5.2]
* SULB_0459: cytochrome bc complex cytochrome b subunit [K24008]
* SULB_0460: cytochrome B6 [K24009; EC 7.1.1.4]
* SULB_0461: cytochrome c oxidase subunit II [K24010; EC 7.1.1.4]
* SULB_0760: quinol oxidase subunit 1 [K24011; EC 7.1.1.4]

Modules complete in this genome
* Shikimate pathway, phosphoenolpyruvate + erythrose-4P => chorismate (M00022)
* Tryptophan biosynthesis, chorismate => tryptophan (M00023)
* C10-C20 isoprenoid biosynthesis, bacteria (M00364)
* C10-C20 isoprenoid biosynthesis, archaea (M00365)
* Lysine biosynthesis, mediated by LysW, 2-aminoadipate => lysine (M00031)
* Adenine ribonucleotide biosynthesis, IMP => ADP,ATP (M00049)
* De novo pyrimidine biosynthesis, glutamine (+ PRPP) => UMP (M00051)
* Pyrimidine ribonucleotide biosynthesis, UMP => UDP/UTP,CDP/CTP (M00052)
* Non-phosphorylative Entner-Doudoroff pathway, gluconate/galactonate => glycerate (M00309)
* Deoxyribonucleotide biosynthesis, ADP/GDP/CDP/UDP => dATP/dGTP/dCTP/dUTP (M00053)
* beta-Oxidation, acyl-CoA synthesis (M00086)
* Succinate dehydrogenase, prokaryotes (M00149)
* Citrate cycle, first carbon oxidation, oxaloacetate => 2-oxoglutarate (M00010)
* Citrate cycle, second carbon oxidation, 2-oxoglutarate => oxaloacetate (M00011)
* Glycolysis, core module involving three-carbon compounds (M00002)
* Gluconeogenesis, oxaloacetate => fructose-6P (M00003)
* PRPP biosynthesis, ribose-5P => PRPP (M00005)
* Hydroxypropionate-hydroxybutylate cycle (M00375)
* Citrate cycle (TCA cycle, Krebs cycle) (M00009)
* Threonine biosynthesis, aspartate => homoserine => threonine (M00018)
* C5 isoprenoid biosynthesis, mevalonate pathway (M00095)
* Lycopene biosynthesis, geranylgeranyl-PP => lycopene (M00097)
* Propanoyl-CoA metabolism, propanoyl-CoA => succinyl-CoA (M00741)
* Ornithine biosynthesis, mediated by LysW, glutamate => ornithine (M00763)
* Glycine cleavage system (M00621)
* Semi-phosphorylative Entner-Doudoroff pathway, gluconate/galactonate => glycerate-3P (M00633)
* Pentose phosphate pathway, archaea, fructose-6P => ribose-5P (M00580)
* Leucine biosynthesis, 2-oxoisovalerate => 2-oxoisocaproate (M00432)
* CAM (Crassulacean acid metabolism), dark (M00168)
* Pyruvate oxidation, pyruvate => acetyl-CoA (M00307)
* Arginine biosynthesis, ornithine => arginine (M00844)
* dTDP-L-Rha biosynthesis, Glc-1P => dTDP-L-Rha (M00793)
* Molybdenum cofactor biosynthesis, GTP => molybdenum cofactor (M00880)
* UDP-GlcNAc biosynthesis, prokaryotes, Fru-6P => UDP-GlcNAc (M00909)
* Pyridoxal phosphate biosynthesis, R5P + glyceraldehyde-3P + glutamine => pyridoxal-P (M00916)
* Thiamine biosynthesis, archaea, AIR (+ NAD+) => TMP/TPP (M00896)
* UDP-GalNAc biosynthesis, Fru-6P => UDP-GalNAc (M01002)
* GDP-Man biosynthesis, Fru-6P => GDP-Man (M01000)
* Sulfur reduction, sulfur => sulfide (M00986)
